allOutput (diCenzo-GC/S_meliloti_pSymA_swapping): Cysteine and methionine metabolism
Organism: an organism or community that the file does not name
15 reactions and 16 genes.
The model file names no subsystems; reactions are grouped by the subsystem or pathway that their identifiers have in BiGG, VMH, KEGG or MetaCyc, so a group may be only a fragment of its pathway.

1. S-Adenosyl-L-homocysteine hydrolase, EC 3.3.1.1
   H2O + S-Adenosyl-homocysteine <-> Adenosine + Homocysteine  (cytosol)
   Genes: Annotated_BL225C.CDS.10281

2. 5-Methyltetrahydrofolate:L-homocysteine S-methyltransferase, EC 2.1.1.13
   Homocysteine + 5-Methyltetrahydrofolate <-> Tetrahydrofolate + L-Methionine  (cytosol)
   Genes: Annotated_BL225C.CDS.9942

3. ATP:L-methione S-adenosyltransferase, EC 2.5.1.6
   H2O + ATP + L-Methionine -> PPi + Phosphate + S-Adenosyl-L-methionine  (cytosol)
   Genes: Annotated_BL225C.CDS.7192

4. L-methionine:oxidized-thioredoxin S-oxidoreductase, EC 1.8.4.13, 1.8.4.14
   H2O + trdox + L-Methionine <-> trdrd + L-Methionine S-oxide  (cytosol)
   Genes: Annotated_BL225C.CDS.10451 or Annotated_BL225C.CDS.10661

5. O-Acetyl-L-homoserine acetate-lyase (adding methanethiol)
   trdrd + O-Acetyl-L-homoserine + H2S2O3 -> Acetate + Sulfite + trdox + Homocysteine  (cytosol)
   Genes: Annotated_BL225C.CDS.7290 or Annotated_BL225C.CDS.8016

6. O-Acetyl-L-homoserine succinate-lyase (adding cysteine), EC 2.5.1.48
   L-Cysteine + O-Acetyl-L-homoserine <-> Acetate + Cystathionine  (cytosol)
   Genes: Annotated_BL225C.CDS.10318 or Annotated_BL225C.CDS.9469 or Annotated_BL225C.CDS.9235

7. S-Adenosyl-L-homocysteine homocysteinylribohydrolase, EC 3.2.2.9
   H2O + S-Adenosyl-homocysteine <-> Adenine + S-Ribosylhomocysteine  (cytosol)
   Genes: Annotated_BL225C.CDS.10556 and Annotated_BL225C.CDS.10556

8. Methylthioadenosine methylthioribohydrolase, EC 3.2.2.16, 3.2.2.9
   H2O + 5-Methylthioadenosine <-> Adenine + 5-Methylthio-D-ribose  (cytosol)
   Genes: Annotated_BL225C.CDS.10556 and Annotated_BL225C.CDS.10556

9. serine O-acetyltransferase, EC 2.3.1.30
   Acetyl-CoA + L-Serine -> CoA + O-Acetyl-L-serine  (cytosol)
   Genes: Annotated_BL225C.CDS.8255

10. O3-Acetyl-L-serine acetate-lyase (adding hydrogen sulfide), EC 2.5.1.47, 2.5.1.65
   O-Acetyl-L-serine + H2S -> H+ + Acetate + L-Cysteine  (cytosol)
   Genes: Annotated_BL225C.CDS.10581

11. L-Cysteine L-homocysteine-lyase (deaminating), EC 4.1.99.1, 4.4.1.1, 4.4.1.28
   H2O + L-Cysteine -> Pyruvate + NH3 + H2S  (cytosol)
   Genes: Annotated_BL225C.CDS.8251 or (Annotated_BL225C.CDS.11306)

12. O-Acetyl-L-homoserine acetate-lyase (adding methanethiol), EC 2.5.1.49, 4.2.99.10
   H2S + O-Acetyl-L-homoserine -> H+ + Acetate + Homocysteine  (cytosol)
   Genes: Annotated_BL225C.CDS.7290 or Annotated_BL225C.CDS.8016

13. O-Succinyl-L-homoserine succinate-lyase (adding cysteine), EC 2.5.1.-, 2.5.1.48
   H2S + O-Succinyl-L-homoserine -> H+ + Succinate + Homocysteine  (cytosol)
   Genes: Annotated_BL225C.CDS.7290 or Annotated_BL225C.CDS.8016

14. Succinyl-CoA:L-homoserine O-succinyltransferase, EC 2.3.1.46
   Succinyl-CoA + L-Homoserine -> CoA + O-Succinyl-L-homoserine  (cytosol)
   Genes: Annotated_BL225C.CDS.10085

15. O-Succinyl-L-homoserine succinate-lyase (adding cysteine), EC 2.5.1.48, 4.3.1.-
   H2O + O-Succinyl-L-homoserine -> H+ + NH3 + Succinate + 2-Oxobutyrate  (cytosol)
   Genes: Annotated_BL225C.CDS.10318 or Annotated_BL225C.CDS.9469 or Annotated_BL225C.CDS.9235

Genes: Annotated_BL225C.CDS.7192, Annotated_BL225C.CDS.10281, Annotated_BL225C.CDS.10556, Annotated_BL225C.CDS.8255, Annotated_BL225C.CDS.8251, Annotated_BL225C.CDS.11306, Annotated_BL225C.CDS.10581, Annotated_BL225C.CDS.9942, Annotated_BL225C.CDS.10318, Annotated_BL225C.CDS.9469, Annotated_BL225C.CDS.9235, Annotated_BL225C.CDS.7290, Annotated_BL225C.CDS.8016, Annotated_BL225C.CDS.10085, Annotated_BL225C.CDS.10451, Annotated_BL225C.CDS.10661